One subsystem of KBase model GCF_001007995.1, a genome-scale metabolic model of Deinococcus soli (ex Cha et al. 2016): 3 reactions and 7 genes.
The model file names no subsystems; reactions are grouped by the subsystem or pathway that their identifiers have in BiGG, VMH, KEGG or MetaCyc, so a group may be only a fragment of its pathway.

1. 2C-methyl-D-erythritol 2,4 cyclodiphosphate dehydratase
   NADH + H+ + 2-C-methyl-D-erythritol2-4-cyclodiphosphate → H2O + NAD + 1-Hydroxy-2-methyl-2-butenyl 4-diphosphate  (cytosol)
   Genes: SY84_RS01490

2. thiazole phosphate synthesis
   ATP + L-Tyrosine + L-Cysteine + 1-deoxy-D-xylulose5-phosphate → H2O + CO2 + PPi + AMP + L-Alanine + 2 H+ + 4-Methyl-5--2-phosphoethyl-thiazole + 4-Hydroxy-benzylalcohol  (cytosol)
   Genes: SY84_RS10085 and SY84_RS14560 and SY84_RS00440 and SY84_RS10080 and SY84_RS08550 and SY84_RS08920

3. S-adenosylmethione:2-demethylmenaquinone methyltransferase
   S-Adenosyl-L-methionine + 2-Demethylmenaquinone 8 → S-Adenosyl-homocysteine + H+ + Menaquinone 8  (cytosol)

Subsystem: Cofactor and Prosthetic Group Biosynthesis